# Lysosome - Yersinia ruckeri Big Creek 74 (serotype O2)
KEGG pathway yrb04142
Organism: Yersinia ruckeri Big Creek 74 (serotype O2) (Prokaryotes > Bacteria > Enterobacteria > Yersinia)
Derived from the reference map by orthology, which does not show that the pathway is active here.
Class: Cellular Processes > Transport and catabolism

Lysosomes are membrane-delimited organelles in animal cells serving as the cell's main digestive compartment to which all sorts of macromolecules are delivered for degradation. They contain more than 40 hydrolases in an acidic environment (pH of about 5). After synthesis in the ER, lysosomal enzymes are decorated with mannose-6-phosphate residues, which are recognized by mannose-6-phosphate receptors in the trans-Golgi network. They are packaged into clathrin-coated vesicles and are transported to late endosomes. Substances for digestion are acquired by the lysosomes via a series of processes including endocytosis, phagocytosis, and autophagy.

## Genes
* UGYR_15330: beta-N-acetylhexosaminidase [K12373; EC 3.2.1.52]
* UGYR_15055: glycoside hydrolase [K01192; EC 3.2.1.25]
